1283.980 (emmamglass/PATHGENN): Fatty acid biosynthesis
Organism: Staphylococcus haemolyticus
39 reactions and 17 genes.
The model file names no subsystems; reactions are grouped by the subsystem or pathway that their identifiers have in BiGG, VMH, KEGG or MetaCyc, so a group may be only a fragment of its pathway.
Identifiers like sha:SH1388 are KEGG genes, often of other species, which seem to stand in for this genome's matching genes.

reaction | equation | compartment | EC | gene rule | PMID
rxn38011_c: ACCOACr | Acetyl-CoA + H2CO3 + ATP → Malonyl-CoA + ADP + Phosphate + H+ | cytosol | 6.4.1.2 | sha:SH1388 or sha:SH1224 or sha:SH1389 or sha:SH1312 or sha:SH1313 or sha:SH1225 | -
rxn30156_c: FabD | ACP + H+ + Malonyl-CoA ⇌ Malonyl-acyl-carrierprotein- + CoA | cytosol | 2.3.1.39, 2.3.1.85, 2.3.1.86 | sha:SH1684 | -
rxn38482_c: 3-oxo-hexanoyl-[acyl-carrier protein] synthase | Butyryl-ACP + Malonyl-acyl-carrierprotein- ⇌ CO2 + 3-Oxohexanoyl-[acp] + ACP | cytosol | 2.3.1.179, 2.3.1.180, 2.3.1.41 | sha:SH1972 | -
rxn38484_c: 3-Hydroxyhexanoyl-[Acyl-Carrier Protein] Reductase | D-3-Hydroxyhexanoyl-[acp] + NADP ⇌ 3-Oxohexanoyl-[acp] + NADPH | cytosol | 1.1.1.100, 2.3.1.85, 2.3.1.86 | pcag:NCTC12856_01587 or mby:MSBRM_2104 or sha:SH1633 or pfib:PI93_015370 or mfun:GXM21_03100 or sha:SH1683 | -
rxn31276_c: 3-oxoacyl-[acyl-carrier-protein] synthase | Myristoyl-ACP + Malonyl-acyl-carrierprotein- ⇌ CO2 + 3-oxohexadecanoyl-acp + ACP | cytosol | 2.3.1.179, 2.3.1.180, 2.3.1.41 | sha:SH1972 | -
rxn31257_c: (3R)-3-Hydroxypalmitoyl-[acyl-carrier-protein]:NADP+ oxidoreductase | R-3-hydroxypalmitoyl-acyl-carrierprotein- + NADP + 2 H+ ⇌ 3-oxohexadecanoyl-acp + NADPH | cytosol | 1.1.1.100, 2.3.1.85, 2.3.1.86 | pcag:NCTC12856_01587 or mby:MSBRM_2104 or sha:SH1633 or pfib:PI93_015370 or mfun:GXM21_03100 or sha:SH1683 | -
rxn38486_c: 3-oxo-decanoyl-[acyl-carrier protein] synthase | Octanoyl-ACP + Malonyl-acyl-carrierprotein- ⇌ CO2 + 3-oxodecanoyl-acp + ACP | cytosol | 2.3.1.179, 2.3.1.180, 2.3.1.41 | sha:SH1972 | -
rxn31255_c: (3R)-3-Hydroxydecanoyl-[acyl-carrier-protein]:NADP+ oxidoreductase | (R)-3-Hydroxydecanoyl-[acyl-carrier protein] + NADP ⇌ 3-oxodecanoyl-acp + NADPH + H+ | cytosol | 1.1.1.100, 2.3.1.85, 2.3.1.86 | pcag:NCTC12856_01587 or mby:MSBRM_2104 or sha:SH1633 or pfib:PI93_015370 or mfun:GXM21_03100 or sha:SH1683 | -
rxn38490_c: Beta-Ketoacyl-Acp Synthetase | Dodecanoyl-ACP + Malonyl-acyl-carrierprotein- ⇌ CO2 + 3-oxotetradecanoyl-acp + ACP | cytosol | 2.3.1.179, 2.3.1.180, 2.3.1.41 | sha:SH1972 | -
rxn38492_c: 3-Oxo-Meristoyl-[Acyl-Carrier Protein] Reductase | HMA + NADP ⇌ 3-oxotetradecanoyl-acp + NADPH | cytosol | 1.1.1.100, 2.3.1.85, 2.3.1.86 | pcag:NCTC12856_01587 or mby:MSBRM_2104 or sha:SH1633 or pfib:PI93_015370 or mfun:GXM21_03100 or sha:SH1683 | -
rxn38485_c: 3-oxo-octanoyl-[acyl-carrier protein] synthase | H+ + Hexanoyl-ACP + Malonyl-acyl-carrierprotein- ⇌ CO2 + 3-oxooctanoyl-acp + ACP | cytosol | 2.3.1.179, 2.3.1.180, 2.3.1.41 | sha:SH1972 | -
rxn31256_c: (3R)-3-Hydroxyoctanoyl-[acyl-carrier-protein]:NADP+ oxidoreductase | (R)-3-Hydroxyoctanoyl-[acyl-carrier protein] + NADP ⇌ 3-oxooctanoyl-acp + NADPH + H+ | cytosol | 1.1.1.100, 2.3.1.85, 2.3.1.86 | pcag:NCTC12856_01587 or mby:MSBRM_2104 or sha:SH1633 or pfib:PI93_015370 or mfun:GXM21_03100 or sha:SH1683 | -
rxn37965_c: Acetoacetyl-[Acyl-Carrier Protein] Synthase | Acetyl-ACP + Malonyl-acyl-carrierprotein- ⇌ CO2 + Acetoacetyl-ACP + ACP | cytosol | 2.3.1.179, 2.3.1.180, 2.3.1.41 | sha:SH1972 | -
rxn31254_c: (3R)-3-Hydroxybutanoyl-[acyl-carrier protein]:NADP+ oxidoreductase | (R)-3-Hydroxybutanoyl-[acyl-carrier protein] + NADP ⇌ Acetoacetyl-ACP + NADPH | cytosol | 1.1.1.100, 2.3.1.85, 2.3.1.86 | pcag:NCTC12856_01587 or mby:MSBRM_2104 or sha:SH1633 or pfib:PI93_015370 or mfun:GXM21_03100 or sha:SH1683 | -
rxn38487_c: 3-oxo-dodecanoyl-[acyl-carrier protein] synthase | Decanoyl-ACP + Malonyl-acyl-carrierprotein- ⇌ CO2 + 3-oxododecanoyl-acp + ACP | cytosol | 2.3.1.179, 2.3.1.180, 2.3.1.41 | sha:SH1972 | -
rxn38489_c: 3-Oxo-Dodecanoyl-[Acyl-Carrier Protein] Reductase | D-3-Hydroxydodecanoyl-[acp] + NADP ⇌ 3-oxododecanoyl-acp + NADPH | cytosol | 1.1.1.100, 2.3.1.85, 2.3.1.86 | pcag:NCTC12856_01587 or mby:MSBRM_2104 or sha:SH1633 or pfib:PI93_015370 or mfun:GXM21_03100 or sha:SH1683 | -
rxn30096_c: 3-Oxoacyl-[Acyl-Carrier-Protein] Synthase Homolog | H+ + hexadecanoyl-acp + Malonyl-acyl-carrierprotein- ⇌ 3-Oxostearoyl-[acp] + CO2 + ACP | cytosol | 2.3.1.-, 2.3.1.179, 2.3.1.41 | sha:SH1972 | -
rxn31323_c: Fatty-Acid Synthase | (R)-3-Hydroxyoctanoyl-[acyl-carrier protein] ⇌ (2E)-Octenoyl-[acp] + H2O | cytosol | 2.3.1.85, 2.3.1.86, 4.2.1.58 | sha:SH0936 | -
rxn34718_c: Enoyl-[Acyl-Carrier-Protein] Reductase (Nadph) (N-C8:0) | NADPH + H+ + (2E)-Octenoyl-[acp] ⇌ Octanoyl-ACP + NADP | cytosol | 1.3.1.10, 1.3.1.39, 2.3.1.85 | sha:SH1947 | -
rxn25746_c: Trans Oct-2-Enoyl-[Acp] Reductase | NAD + Octanoyl-ACP ⇌ NADH + H+ + (2E)-Octenoyl-[acp] | cytosol | 1.3.1.9, 2.3.1.86 | sha:SH1947 | -
rxn31322_c: Fatty-Acid Synthase | D-3-Hydroxyhexanoyl-[acp] ⇌ (2E)-Hexenoyl-[acp] + H2O | cytosol | 2.3.1.85, 2.3.1.86, 4.2.1.58 | sha:SH0936 | -
rxn34717_c: Enoyl-[Acyl-Carrier-Protein] Reductase (Nadph) (N-C6:0) | NADPH + H+ + (2E)-Hexenoyl-[acp] ⇌ Hexanoyl-ACP + NADP | cytosol | 1.3.1.10, 1.3.1.39, 2.3.1.85 | sha:SH1947 | -
rxn25745_c: Trans Hex-2-Enoyl-[Acp]-Reductase | NAD + Hexanoyl-ACP ⇌ NADH + H+ + (2E)-Hexenoyl-[acp] | cytosol | 1.3.1.9, 2.3.1.86 | sha:SH1947 | -
rxn31324_c: Fatty-Acid Synthase | (R)-3-Hydroxydecanoyl-[acyl-carrier protein] ⇌ (2E)-Decenoyl-[acp] + H2O + H+ | cytosol | 2.3.1.85, 2.3.1.86, 4.2.1.58 | sha:SH0936 | -
rxn31272_c: 2enoyl-acp reductase (c10:0) | Decanoyl-ACP + NAD ⇌ NADH + 2 H+ + (2E)-Decenoyl-[acp] | cytosol | 1.3.1.9, 2.3.1.86 | sha:SH1947 | -
rxn34709_c: Enoyl-[Acyl-Carrier-Protein] Reductase (Nadph) (N-C10:0) | NADPH + 2 H+ + (2E)-Decenoyl-[acp] ⇌ NADP + Decanoyl-ACP | cytosol | 1.3.1.10, 2.3.1.85 | sha:SH1947 | -
rxn31321_c: Crotonoyl-[Acyl-Carrier-Protein] Hydratase | (R)-3-Hydroxybutanoyl-[acyl-carrier protein] ⇌ But-2-enoyl-[acyl-carrier protein] + H2O | cytosol | 4.2.1.58 | sha:SH0936 | -
rxn31253_c: 2enoyl-acp reductase (c4:0) | Butyryl-ACP + NAD ⇌ NADH + 2 H+ + But-2-enoyl-[acyl-carrier protein] | cytosol | 1.3.1.9, 2.3.1.86 | sha:SH1947 | -
rxn34716_c: Enoyl-[Acyl-Carrier-Protein] Reductase (Nadph) (N-C4:0) | NADPH + 2 H+ + But-2-enoyl-[acyl-carrier protein] ⇌ NADP + Butyryl-ACP | cytosol | 1.3.1.10 | sha:SH1947 | -
rxn31325_c: Fatty-Acid Synthase | D-3-Hydroxydodecanoyl-[acp] ⇌ (2E)-Dodecenoyl-[acp] + H2O | cytosol | 2.3.1.85, 2.3.1.86, 4.2.1.58 | sha:SH0936 | -
rxn25749_c: Trans Dodec-2-Enoyl-[Acp] Reductase | Dodecanoyl-ACP + NAD ⇌ NADH + 2 H+ + (2E)-Dodecenoyl-[acp] | cytosol | 1.3.1.9, 2.3.1.86 | sha:SH1947 | -
rxn34710_c: Enoyl-[Acyl-Carrier-Protein] Reductase (Nadph) (N-C12:0) | NADPH + 2 H+ + (2E)-Dodecenoyl-[acp] ⇌ NADP + Dodecanoyl-ACP | cytosol | 1.3.1.10, 1.3.1.39, 2.3.1.85 | sha:SH1947 | -
rxn31326_c: Fatty-Acid Synthase | HMA ⇌ (2E)-Tetradecenoyl-[acp] + H2O | cytosol | 2.3.1.85, 2.3.1.86, 4.2.1.59 | sha:SH0936 | -
rxn31275_c: C-acyltransferase(decarboxylating, oxoacyl- and enoyl-reducing) | Myristoyl-ACP + NAD ⇌ NADH + 2 H+ + (2E)-Tetradecenoyl-[acp] | cytosol | 1.3.1.9, 2.3.1.86 | sha:SH1947 | -
rxn30116_c: C-acyltransferase(decarboxylating, oxoacyl- and enoyl-reducing and | NADP + Myristoyl-ACP ⇌ NADPH + 2 H+ + (2E)-Tetradecenoyl-[acp] | cytosol | 1.3.1.10, 2.3.1.85 | sha:SH1947 | -
rxn31327_c: Fatty-Acid Synthase | 2 H+ + R-3-hydroxypalmitoyl-acyl-carrierprotein- ⇌ (2E)-Hexadecenoyl-[acp] + H2O | cytosol | 2.3.1.85, 2.3.1.86, 4.2.1.61 | sha:SH0936 | -
rxn31887_c: Hexadecanoyl-[Acyl-Carrier Protein:Malonyl-Coa | NADPH + H+ + (2E)-Hexadecenoyl-[acp] ⇌ hexadecanoyl-acp + NADP | cytosol | 1.3.1.10, 2.3.1.85 | sha:SH1947 | -
rxn31277_c: 2enoyl-acp reductase (c16:0) | NAD + hexadecanoyl-acp ⇌ NADH + H+ + (2E)-Hexadecenoyl-[acp] | cytosol | 1.3.1.9, 2.3.1.86 | sha:SH1947 | -
rxn37337_c: Acyl-Coenzyme A Ligase | Palmitate + ATP + CoA → Palmitoyl-CoA + PPi + AMP + H+ | cytosol | 6.2.1.3 | bgm:CAL15_20670 | -

Genes: sha:SH1388, sha:SH1224, sha:SH1389, sha:SH1312, sha:SH1313, sha:SH1225, pcag:NCTC12856_01587, mby:MSBRM_2104, sha:SH1633, pfib:PI93_015370, mfun:GXM21_03100, sha:SH1683, sha:SH0936, bgm:CAL15_20670, sha:SH1684, sha:SH1947, sha:SH1972